One subsystem of AGORA2 Bacillus amyloliquefaciens DSM7, a genome-scale metabolic model of Bacillus amyloliquefaciens DSM7, version 2.01: 8 reactions and 15 genes.

1. acetyl-CoA C-acyltransferase (butanoyl-CoA) (r), EC 2.3.1.16
   Acetyl-CoA + Butanoyl-CoA ⇌ 3-Oxohexanoyl-CoA + CoA  (cytosol)
   Genes: ((g.2986.peg.1013)) or ((g.2986.peg.797 or g.2986.peg.2124)) or ((g.2986.peg.797 or g.2986.peg.2124))

2. acetyl-CoA C-acyltransferase (hexanoyl-CoA) (r), EC 2.3.1.16
   Acetyl-CoA + Hexanoyl-CoA (n-C6:0CoA) ⇌ 3-Oxooctanoyl-CoA + CoA  (cytosol)
   Genes: ((g.2986.peg.1013)) or ((g.2986.peg.797 or g.2986.peg.2124))

3. acetyl-CoA C-acyltransferase (octanoyl-CoA) (r), EC 2.3.1.16
   Acetyl-CoA + Octanoyl-CoA (n-C8:0CoA) ⇌ 3-Oxodecanoyl-CoA + CoA  (cytosol)
   Genes: ((g.2986.peg.1013)) or ((g.2986.peg.2124 or g.2986.peg.797))

4. acetyl-CoA C-acyltransferase (decanoyl-CoA) (r), EC 2.3.1.16
   Acetyl-CoA + Decanoyl-CoA (n-C10:0CoA) ⇌ 3-Oxododecanoyl-CoA + CoA  (cytosol)
   Genes: ((g.2986.peg.1013)) or ((g.2986.peg.797 or g.2986.peg.2124))

5. acetyl-CoA C-acyltransferase (dodecanoyl-CoA) (r), EC 2.3.1.16
   Acetyl-CoA + Dodecanoyl-CoA (n-C12:0CoA) ⇌ 3-Oxotetradecanoyl-CoA + CoA  (cytosol)
   Genes: ((g.2986.peg.1013)) or ((g.2986.peg.2124 or g.2986.peg.797))

6. acetyl-CoA C-acyltransferase (tetradecanoyl-CoA) (r), EC 2.3.1.16
   Acetyl-CoA + Tetradecanoyl-CoA (n-C14:0CoA) ⇌ 3-oxopalmitoyl-CoA(4-) + CoA  (cytosol)
   Genes: ((g.2986.peg.1013)) or ((g.2986.peg.2124 or g.2986.peg.797))

7. Acetyl Coenzyme A Acp Transacylase, EC 2.3.1.38
   acyl carrier protein + Acetyl-CoA ⇌ Acetyl-ACP + CoA  (cytosol)
   Genes: (g.2986.peg.323 or g.2986.peg.269 or g.2986.peg.3096 or g.2986.peg.1411) and (g.2986.peg.112 or g.2986.peg.383)

8. Malonyl Coenzyme A-Acp Transacylase, EC 2.3.1.85
   acyl carrier protein + Malonyl-CoA ⇌ CoA + Malonyl-[acyl-carrier protein]  (cytosol)
   Genes: g.2986.peg.1178 or g.2986.peg.1983 or g.2986.peg.1980 or g.2986.peg.219 or g.2986.peg.1631 or g.2986.peg.1327

Genes: g.2986.peg.1013, g.2986.peg.797, g.2986.peg.2124, g.2986.peg.323, g.2986.peg.269, g.2986.peg.3096, g.2986.peg.1411, g.2986.peg.112, g.2986.peg.383, g.2986.peg.1178, g.2986.peg.1983, g.2986.peg.1980, g.2986.peg.219, g.2986.peg.1631, g.2986.peg.1327

Subsystem: Fatty acid oxidation